filtered-Reactions.tbl (DriesClose/Validation-PaRMMoSaHN): arsenic detoxification (mammals)
Organism: an organism or community that the file does not name
11 reactions and 2 genes.

- Phosphate + Adenosine ⇌ Adenine + Ribose 1-phosphate in the cytosol. Adenosine:phosphate alpha-D-ribosyltransferase (EC 2.4.2.1), encoded by HFBJIN_16220 or HFBJIN_21045. KEGG R01561; MetaNetX MNXR103343.
- Phosphate + Deoxyadenosine ⇌ Adenine + deoxyribose-1-phosphate in the cytosol. Deoxyadenosine:orthophosphate ribosyltransferase (EC 2.4.2.1), encoded by HFBJIN_16220 or HFBJIN_21045. KEGG R02557; MetaNetX MNXR103344.
- Phosphate + Deoxyguanosine ⇌ Guanine + deoxyribose-1-phosphate in the cytosol. Deoxyguanosine:orthophosphate ribosyltransferase (EC 2.4.2.1), encoded by HFBJIN_16220 or HFBJIN_21045. KEGG R01969; MetaNetX MNXR103346.
- Phosphate + Guanosine ⇌ Ribose 1-phosphate + Guanine in the cytosol. guanosine:phosphate alpha-D-ribosyltransferase (EC 2.4.2.1), encoded by HFBJIN_16220 or HFBJIN_21045. KEGG R02147; MetaNetX MNXR103345.
- Phosphate + Inosine ⇌ Ribose 1-phosphate + HYXN in the cytosol. inosine:phosphate alpha-D-ribosyltransferase (EC 2.4.2.1), encoded by HFBJIN_16220 or HFBJIN_21045. KEGG R01863; MetaNetX MNXR103347.
- Phosphate + Deoxyinosine ⇌ HYXN + deoxyribose-1-phosphate in the cytosol. Deoxyinosine:orthophosphate ribosyltransferase (EC 2.4.2.1), encoded by HFBJIN_16220 or HFBJIN_21045. KEGG R02748; MetaNetX MNXR103348.
- Phosphate + Deoxyuridine ⇌ Uracil + deoxyribose-1-phosphate in the cytosol. deoxyuridine:orthophosphate 2-deoxy-D-ribosyltransferase (EC 2.4.2.1), encoded by HFBJIN_16220 or HFBJIN_21045. KEGG R02484; MetaNetX MNXR97818.
- Phosphate + Nebularine ⇌ Ribose 1-phosphate + Purine in the cytosol. purine-nucleoside:phosphate ribosyltransferase (EC 2.4.2.1), encoded by HFBJIN_16220 or HFBJIN_21045. KEGG R08368; MetaNetX MNXR103350.
- Phosphate + N-Ribosylnicotinamide → H+ + Ribose 1-phosphate + Nicotinamide in the cytosol. N-Ribosylnicotinamide:orthophosphate ribosyltransferase (EC 2.4.2.1), encoded by HFBJIN_16220 or HFBJIN_21045. KEGG R02294; MetaNetX MNXR103048.
- Phosphate + Nicotinate D-ribonucleoside → H+ + Ribose 1-phosphate + Niacin in the cytosol. Nicotinate D-ribonucleoside:orthophosphate ribosyltransferase (EC 2.4.2.1), encoded by HFBJIN_16220 or HFBJIN_21045. KEGG R02295; MetaNetX MNXR102011.
- Phosphate + Xanthosine → Ribose 1-phosphate + XAN in the cytosol. Xanthosine:orthophosphate ribosyltransferase (EC 2.4.2.1), encoded by HFBJIN_16220 or HFBJIN_21045. KEGG R02297; MetaNetX MNXR103349.